Phosphatidylcholine Biosynthesis PC(16:0/22:5(7Z,10Z,13Z,16Z,19Z)) (SMP0086837, PW087856)

Organism: Rattus norvegicus
Category: Metabolite Pathway / Metabolic

Description:
Phosphatidylcholines (PC) are a class of phospholipids that incorporate a phosphocholine headgroup into a diacylglycerol backbone. They are the most abundant phospholipid in eukaryotic cell membranes and has both structural and signalling roles. In eukaryotes, there exist two phosphatidylcholine biosynthesis pathways: the Kennedy pathway and the methylation pathway. The Kennedy pathway begins with the direct phosphorylation of free choline into phosphocholine followed by conversion into CDP-choline and subsequently phosphatidylcholine. It is the major synthesis route in animals. The methylation pathway involves the 3 successive methylations of phosphatidylethanolamine to form phosphatidylcholine. The first reaction of the Kennedy pathway involves the cytosol-localized enzyme choline/ethanolamine kinase catalyzing the conversion of choline into phosphocholine. Second, choline-phosphate cytidylyltransferase, localized to the endoplasmic reticulum membrane, catalyzes the conversion of phosphocholine to CDP-choline. Last, choline/ethanolaminephosphotransferase catalyzes phosphatidylcholine biosynthesis from CDP-choline. It requires either magnesium or manganese ions as cofactors. A parallel Kennedy pathway forms phosphatidylethanolamine from ethanolamine - the only difference being a different enzyme, ethanolamine-phosphate cytidylyltransferase, catalyzing the second step. Phosphatidylethanolamine is also synthesized from phosphatidylserine in the mitochondrial membrane by phosphatidylserine decarboxylase. Phosphatidylethanolamine funnels into the methylation pathway in which phosphatidylethanolamine N-methyltransferase (PEMT) then catalyzes three sequential N-methylation steps to convert phosphatidylethanolamine to phosphatidylcholine. PEMT uses S-adenosyl-L-methionine as a methyl donor.

Reactions and transport:
1. PS(16:0/22:5(7Z,10Z,13Z,16Z,19Z)) => PE(16:0/22:5(7Z,10Z,13Z,16Z,19Z)) + Carbon dioxide; enzyme: Phosphatidylserine decarboxylase proenzyme, mitochondrial (Pisd)
2. Transport: PE(16:0/22:5(7Z,10Z,13Z,16Z,19Z)) [Endoplasmic Reticulum Membrane] => PE(16:0/22:5(7Z,10Z,13Z,16Z,19Z)) [Mitochondrial membrane]
3. Transport: PE(16:0/22:5(7Z,10Z,13Z,16Z,19Z)) [Mitochondrial Inner Membrane] => PE(16:0/22:5(7Z,10Z,13Z,16Z,19Z)) [Mitochondrial membrane]
4. PE(16:0/22:5(7Z,10Z,13Z,16Z,19Z)) + S-Adenosylmethionine => S-Adenosylhomocysteine + PE-NMe(16:0/22:5(7Z,10Z,13Z,16Z,19Z)); enzyme: Phosphatidylethanolamine N-methyltransferase (Pemt)
5. PE-NMe(16:0/22:5(7Z,10Z,13Z,16Z,19Z)) + S-Adenosylmethionine => S-Adenosylhomocysteine + PE-NMe2(16:0/22:5(7Z,10Z,13Z,16Z,19Z)); enzyme: Phosphatidylethanolamine N-methyltransferase (Pemt); EC 2.1.1.71
6. PE-NMe2(16:0/22:5(7Z,10Z,13Z,16Z,19Z)) + S-Adenosylmethionine => S-Adenosylhomocysteine + PC(16:0/22:5(7Z,10Z,13Z,16Z,19Z)); enzyme: Phosphatidylethanolamine N-methyltransferase (Pemt); EC 2.1.1.71
7. Transport: PC(16:0/22:5(7Z,10Z,13Z,16Z,19Z)) [Endoplasmic Reticulum Membrane] => PC(16:0/22:5(7Z,10Z,13Z,16Z,19Z)) [Mitochondrial membrane]
8. Ethanolamine + Adenosine triphosphate => Adenosine diphosphate + Hydrogen Ion + O-Phosphoethanolamine; enzyme: Choline/ethanolamine kinase (Chka); EC 2.7.1.82
9. Cytidine triphosphate + O-Phosphoethanolamine => CDP-Ethanolamine + Pyrophosphate; enzyme: Ethanolamine-phosphate cytidylyltransferase (Pcyt2); EC 2.7.7.14
10. CDP-Ethanolamine + DG(16:0/22:5(7Z,10Z,13Z,16Z,19Z)/0:0) => Cytidine monophosphate + PE(16:0/22:5(7Z,10Z,13Z,16Z,19Z)); enzyme: Cholinephosphotransferase 1 (Chpt1)
11. Choline + Adenosine triphosphate => Adenosine diphosphate + Phosphorylcholine; enzyme: Choline/ethanolamine kinase (Chka)
12. Cytidine triphosphate + Phosphorylcholine => CDP-Choline + Pyrophosphate; enzyme: Choline-phosphate cytidylyltransferase (Pcyt1a); EC 2.7.7.15
13. DG(16:0/22:5(7Z,10Z,13Z,16Z,19Z)/0:0) + CDP-Choline => Cytidine monophosphate + PC(16:0/22:5(7Z,10Z,13Z,16Z,19Z)) + Hydrogen Ion; enzyme: Cholinephosphotransferase 1 (Chpt1)

Proteins:
Phosphatidylethanolamine N-methyltransferase (Pemt, Q08388); Phosphatidylserine decarboxylase proenzyme, mitochondrial (Pisd, D3ZAW2); Choline-phosphate cytidylyltransferase A (Pcyt1a, P19836); Ethanolamine-phosphate cytidylyltransferase (Pcyt2, O88637); Choline kinase alpha (Chka, Q01134); Cholinephosphotransferase 1 (Chpt1, Q66H21)

Metabolites:
Adenosine diphosphate; Adenosine triphosphate; CDP-Choline; CDP-Ethanolamine; Carbon dioxide; Choline; Cytidine monophosphate; Cytidine triphosphate; DG(16:0/22:5(7Z,10Z,13Z,16Z,19Z)/0:0); Ethanolamine; Hydrogen Ion; O-Phosphoethanolamine; PC(16:0/22:5(7Z,10Z,13Z,16Z,19Z)); PE(16:0/22:5(7Z,10Z,13Z,16Z,19Z)); PE-NMe(16:0/22:5(7Z,10Z,13Z,16Z,19Z)); PE-NMe2(16:0/22:5(7Z,10Z,13Z,16Z,19Z)); PS(16:0/22:5(7Z,10Z,13Z,16Z,19Z)); Phosphorylcholine; Pyrophosphate; S-Adenosylhomocysteine; S-Adenosylmethionine

References:
PMID 10493918, PMID 15489334, PMID 22673903, PMID 2166941, PMID 8381041